One subsystem of Legionella pneumophila subsp. pneumophila str. Philadelphia 1 (ModelSEED/ProjectNotebooks), a genome-scale metabolic model of Legionella pneumophila subsp. pneumophila str. Philadelphia 1: 6 reactions and 5 genes.
The model file names no subsystems; reactions are grouped by the subsystem or pathway that their identifiers have in BiGG, VMH, KEGG or MetaCyc, so a group may be only a fragment of its pathway.

1. 5-methyltetrahydrofolate:NADP+ oxidoreductase, EC 1.5.1.20
   5-Methyltetrahydrofolate + NADP ⇌ 5-10-Methylenetetrahydrofolate + NADPH + H+  (cytosol)
   Genes: GAP

2. 5,10-methylenetetrahydrofolate:NADP+ oxidoreductase, EC 1.5.1.5
   5-10-Methylenetetrahydrofolate + NADP ⇌ 5-10-Methenyltetrahydrofolate + NADPH  (cytosol)
   Genes: peg_1206

3. 5,10-Methenyltetrahydrofolate 5-hydrolase(decyclizing), EC 3.5.4.9
   5-10-Methenyltetrahydrofolate + H2O ⇌ H+ + 10-Formyltetrahydrofolate  (cytosol)
   Genes: peg_1206

4. 5-Formyltetrahydrofolate cyclo-ligase (ADP-forming), EC 6.3.3.2
   5-Formyltetrahydrofolate + ATP → 5-10-Methenyltetrahydrofolate + ADP + Phosphate  (cytosol)
   Genes: peg_2243

5. 5,6,7,8-Tetrahydrofolate:NADP+ oxidoreductase, EC 1.5.1.3
   Tetrahydrofolate + NADP ⇌ Dihydrofolate + NADPH + H+  (cytosol)
   Genes: peg_1816 or peg_2802

6. Dihydrofolate:NADP+ oxidoreductase, EC 1.5.1.3
   Dihydrofolate + NADP ⇌ Folate + NADPH + H+  (cytosol)
   Genes: peg_1816 or peg_2802

Subsystem: One carbon pool by folate